One subsystem of Path2Models BMID000000142194, a genome-scale metabolic model of Methylophaga sp. (strain JAM1): 24 reactions and 14 genes.
The model assigns no subsystems; reactions are grouped by the KEGG pathway of their KEGG reaction, so a group may be only a fragment of its pathway. Arrows are two-way because the pipeline did not curate directions.

1. R03898, EC 4.2.1.35
   H2O + citraconate(2-) <=> D-erythro-3-methylmalate(2-)  (intracellular)
   Genes: Q7A_2201 or Q7A_2503

2. (2R,3S)-3-methylmalate:NAD+ oxidoreductase, EC 1.1.1.85, 1.1.1.n5
   NADH(2-) + CO(2) + 2-oxobutanoate <=> D-erythro-3-methylmalate(2-) + NAD(+)  (intracellular)
   Genes: Q7A_2200

3. 3-Isopropylmalate:NAD+ oxidoreductase, EC 1.1.1.85
   H(+) + NADH(2-) + (2S)-2-isopropyl-3-oxosuccinate(2-) <=> NAD(+) + (2R,3S)-3-isopropylmalate(2-)  (intracellular)
   Genes: Q7A_2200

4. 3-Isopropylmalate hydro-lyase, EC 4.2.1.33
   (2R,3S)-3-isopropylmalate(2-) <=> 2-isopropylmaleate(2-) + H2O  (intracellular)
   Genes: Q7A_2201 or Q7A_2503

5. 2-Isopropylmalate hydro-lyase, EC 4.2.1.33
   (2S)-2-isopropylmalate(2-) <=> 2-isopropylmaleate(2-) + H2O  (intracellular)
   Genes: Q7A_2201 or Q7A_2503

6. L-leucine:NAD+ oxidoreductase (deaminating), EC 1.4.1.9
   H(+) + NADH(2-) + NH4(+) + 4-methyl-2-oxopentanoate <=> L-leucine zwitterion + H2O + NAD(+)  (intracellular)
   Genes: Q7A_15

7. L-Leucine:2-oxoglutarate aminotransferase, EC 2.6.1.42, 2.6.1.6, 2.6.1.67
   4-methyl-2-oxopentanoate + L-glutamate <=> L-leucine zwitterion + 2-oxoglutarate  (intracellular)
   Genes: Q7A_15

8. L-Valine:2-oxoglutarate aminotransferase, EC 2.6.1.42, 2.6.1.6
   3-methyl-2-oxobutanoate + L-glutamate <=> L-valine zwitterion + 2-oxoglutarate  (intracellular)
   Genes: Q7A_15

9. L-Isoleucine:2-oxoglutarate aminotransferase, EC 2.6.1.42, 2.6.1.67
   2-oxoglutarate + L-isoleucine zwitterion <=> (S)-3-methyl-2-oxovalerate + L-glutamate  (intracellular)
   Genes: Q7A_15

10. (R)-2,3-Dihydroxy-3-methylpentanoate hydro-lyase, EC 4.2.1.9
   H2O + (S)-3-methyl-2-oxovalerate <=> (2R,3R)-2,3-dihydroxy-3-methylpentanoate  (intracellular)
   Genes: Q7A_28 or Q7A_834

11. (R)-2,3-Dihydroxy-3-methylpentanoate:NADP+ oxidoreductase (isomerizing), EC 1.1.1.86
   H(+) + (R)-3-hydroxy-3-methyl-2-oxopentanoate + NADPH <=> (2R,3R)-2,3-dihydroxy-3-methylpentanoate + NADP(+)  (intracellular)
   Genes: Q7A_2046

12. (R)-2,3-Dihydroxy-3-methylbutanoate:NADP+ oxidoreductase (isomerizing), EC 1.1.1.86
   H(+) + 3-hydroxy-3-methyl-2-oxobutanoate + NADPH <=> NADP(+) + 2,3-dihydroxy-3-methylbutanoate  (intracellular)
   Genes: Q7A_2046

13. 2,3-Dihydroxy-3-methylbutanoate hydro-lyase, EC 4.2.1.9
   2,3-dihydroxy-3-methylbutanoate <=> H2O + 3-methyl-2-oxobutanoate  (intracellular)
   Genes: Q7A_28 or Q7A_834

14. acetyl-CoA:3-methyl-2-oxobutanoate C-acetyltransferase (thioester-hydrolysing, carboxymethyl-forming), EC 2.3.3.13, 4.1.3.12
   H2O + acetyl-CoA(4-) + 3-methyl-2-oxobutanoate <=> H(+) + CoA + (2S)-2-isopropylmalate(2-)  (intracellular)
   Genes: Q7A_2043 or Q7A_3007

15. L-Valine:pyruvate aminotransferase, EC 2.6.1.66
   3-methyl-2-oxobutanoate + L-alanine zwitterion <=> L-valine zwitterion + pyruvate  (intracellular)
   Genes: Q7A_15

16. pyruvate:2-oxobutanoate acetaldehydetransferase (decarboxylating), EC 2.2.1.6, 4.1.3.18
   H(+) + 2-oxobutanoate + pyruvate <=> (S)-2-hydroxy-2-ethyl-3-oxobutanoate + CO(2)  (intracellular)
   Genes: Q7A_2047 or Q7A_2048 or Q7A_2839 or Q7A_419

17. (S)-2-Aceto-2-hydroxybutanoate:NADP+ oxidoreductase (isomerizing), EC 1.1.1.86, 5.4.99.3
   (S)-2-hydroxy-2-ethyl-3-oxobutanoate <=> (R)-3-hydroxy-3-methyl-2-oxopentanoate  (intracellular)
   Genes: Q7A_2046

18. pyruvate:pyruvate acetaldehydetransferase (decarboxylating), EC 2.2.1.6, 4.1.3.18
   H(+) + 2 pyruvate <=> CO(2) + 2-acetyllactate  (intracellular)
   Genes: Q7A_2047 or Q7A_2048 or Q7A_2839 or Q7A_419

19. 2-Acetolactate methylmutase, EC 1.1.1.86, 5.4.99.3
   3-hydroxy-3-methyl-2-oxobutanoate <=> 2-acetyllactate  (intracellular)
   Genes: Q7A_2046

20. R01652, EC 1.1.1.85
   H(+) + (2S)-2-isopropyl-3-oxosuccinate(2-) <=> CO(2) + 4-methyl-2-oxopentanoate  (intracellular)
   Genes: Q7A_2200

21. L-Valine:NAD+ oxidoreductase(deaminating), EC 1.4.1.23, 1.4.1.9
   H(+) + NADH(2-) + NH4(+) + 3-methyl-2-oxobutanoate <=> L-valine zwitterion + H2O + NAD(+)  (intracellular)
   Genes: Q7A_15

22. L-Isoleucine:NAD+ oxidoreductase(deaminating), EC 1.4.1.9
   H2O + L-isoleucine zwitterion + NAD(+) <=> H(+) + NADH(2-) + NH4(+) + (S)-3-methyl-2-oxovalerate  (intracellular)
   Genes: Q7A_15

23. L-threonine ammonia-lyase (2-oxobutanoate-forming), EC 4.3.1.19
   NH4(+) + 2-oxobutanoate <=> L-threonine zwitterion  (intracellular)
   Genes: Q7A_2966

24. (R)-2-Methylmalate hydro-lyase, EC 4.2.1.35
   H2O + citraconate(2-) <=> D-citramalate(2-)  (intracellular)
   Genes: Q7A_2201 or Q7A_2503

Genes: Q7A_2966, Q7A_15, Q7A_2201, Q7A_2503, Q7A_2200, Q7A_2046, Q7A_2043, Q7A_3007, Q7A_28, Q7A_834, Q7A_2047, Q7A_2048, Q7A_2839, Q7A_419

Subsystem: Valine, leucine and isoleucine biosynthesis